Ubiquinone and other terpenoid-quinone biosynthesis in Pseudomonas stutzeri 28a24
Subsystem of AGORA2 Pseudomonas stutzeri 28a24, a genome-scale metabolic model of Pseudomonas stutzeri 28a24, version 2.01. It holds 22 reactions and 10 genes.
Reactions are grouped by the subsystem they have in other AGORA2 strains.

1. oxidoreductase, EC 1.14.13.-
   2-Octaprenyl-3-methyl-6-methoxy-1,4-benzoquinone + NADPH + O2 -> H2O + NADP+ + 2-Octaprenyl-3-methyl-5-hydroxy-6-methoxy-1,4-benzoquinone  (cytoplasm)
   Genes: Pseudomonas_stutzeri_28a24__.RAST.CDS.4106

2. 3-demethylubiquinone-9 3-o-methyltransferase, EC 2.1.1.64
   S-Adenosyl-L-methionine + 2-Octaprenyl-3-methyl-5-hydroxy-6-methoxy-1,4-benzoquinone <-> S-Adenosyl-L-homocysteine + Ubiquinone-8  (cytoplasm)
   Genes: Pseudomonas_stutzeri_28a24__.RAST.CDS.2495

3. S-adenosylmethione:2-demthylmenaquinone methyltransferase (menaquinone 7), reversed, EC 2.1.1.163
   S-Adenosyl-L-homocysteine + H+ + Menaquinone 7 -> 2-Demethylmenaquinone 7 + S-Adenosyl-L-methionine  (cytoplasm)

4. 1,4-dihydroxy-2-naphthoate polyprenyltransferase, EC 2.5.1.74
   2-Demethylmenaquinone 7 + CO2 + NADH + Diphosphate -> 1,4-Dihydroxy-2-naphthoate + all-trans-Heptaprenyl diphosphate + NAD+  (cytoplasm)

5. 1,4-dihydroxy-2-naphthoate octaprenyltransferase, EC 2.5.1.74
   1,4-Dihydroxy-2-naphthoate + H+ + all-trans-Octaprenyl diphosphate -> 2-Demethylmenaquinol 8 + CO2 + Diphosphate  (cytoplasm)

6. S-adenosylmethione:2-demthylmenaquinole methyltransferase (menaquinone 8), EC 2.1.1.163
   2-Demethylmenaquinol 8 + S-Adenosyl-L-methionine -> S-Adenosyl-L-homocysteine + H+ + Menaquinol 8  (cytoplasm)

7. 3-Dimethylubiquinonol 3-methyltransferase, EC 2.1.1.64
   2-Octaprenyl-3-methyl-5-hydroxy-6-methoxy-1,4-benzoquinol + S-Adenosyl-L-methionine -> S-Adenosyl-L-homocysteine + H+ + Ubiquinol-8  (cytoplasm)

8. 2-octaprenyl-6-hydroxyphenol methylase, EC 2.1.1.222, 2.1.1.64
   2-Octaprenyl-6-hydroxyphenol + S-Adenosyl-L-methionine -> 2-Octaprenyl-6-methoxyphenol + S-Adenosyl-L-homocysteine + H+  (cytoplasm)
   Genes: Pseudomonas_stutzeri_28a24__.RAST.CDS.2495

9. 2-octaprenyl-6-methoxyphenol hydroxylase, EC 1.14.13.-
   2-Octaprenyl-6-methoxyphenol + O2 -> 2-Octaprenyl-6-methoxy-1,4-benzoquinone + H2O  (cytoplasm)
   Genes: Pseudomonas_stutzeri_28a24__.RAST.CDS.4107

10. 2-octaprenyl-6-methoxyphenol hydroxylase (anaerobic), EC 1.14.13.-
   2-Octaprenyl-6-methoxyphenol + 2 ATP + 3 H2O + NAD+ -> 2-Octaprenyl-6-methoxy-1,4-benzoquinol + 2 ADP + 3 H+ + NADH + 2 phosphate  (cytoplasm)

11. 2-Octaprenyl-6-methoxy-benzoquinol methylase, EC 2.1.1.201
   2-Octaprenyl-6-methoxy-1,4-benzoquinol + S-Adenosyl-L-methionine -> 2-Octaprenyl-3-methyl-6-methoxy- 1,4-benzoquinol + S-Adenosyl-L-homocysteine + H+  (cytoplasm)

12. 2-Octaprenyl-3-methyl-6-methoxy-1,4-benzoquinol hydroxylase (anaerobic), EC 1.14.13.-
   2-Octaprenyl-3-methyl-6-methoxy- 1,4-benzoquinol + 2 ATP + 3 H2O + NAD+ -> 2-Octaprenyl-3-methyl-5-hydroxy-6-methoxy-1,4-benzoquinol + 2 ADP + 3 H+ + NADH + 2 phosphate  (cytoplasm)

13. Chorismate pyruvate lyase, EC 4.1.3.40
   chorismate -> 4-hydroxybenzoate + Pyruvate  (cytoplasm)
   Genes: Pseudomonas_stutzeri_28a24__.RAST.CDS.369

14. Hydroxybenzoate octaprenyltransferase, EC 2.5.1.39
   4-hydroxybenzoate + all-trans-Octaprenyl diphosphate -> 3-Octaprenyl-4-hydroxybenzoate + Diphosphate  (cytoplasm)
   Genes: Pseudomonas_stutzeri_28a24__.RAST.CDS.368

15. Octaprenyl-hydroxybenzoate decarboxylase, EC 4.1.1.-
   3-Octaprenyl-4-hydroxybenzoate + H+ -> 2-Octaprenylphenol + CO2  (cytoplasm)
   Genes: Pseudomonas_stutzeri_28a24__.RAST.CDS.503 or Pseudomonas_stutzeri_28a24__.RAST.CDS.3651 or Pseudomonas_stutzeri_28a24__.RAST.CDS.2355

16. R04987, EC 1.14.13.-
   2-Octaprenylphenol + H+ + NADPH + O2 -> 2-Octaprenyl-6-hydroxyphenol + H2O + NADP+  (cytoplasm)
   Genes: Pseudomonas_stutzeri_28a24__.RAST.CDS.253 or Pseudomonas_stutzeri_28a24__.RAST.CDS.1197

17. 2-Octaprenylphenol hydroxylase (anaerobic)
   2-Octaprenylphenol + 2 ATP + 3 H2O + NAD+ -> 2-Octaprenyl-6-hydroxyphenol + 2 ADP + 3 H+ + NADH + 2 phosphate  (cytoplasm)

18. 2 succinyl 6 hydroxy 2 4 cyclohexadiene 1 carboxylate synthase, EC 4.2.99.20, 2.2.1.9
   2-Oxoglutarate + H+ + Isochorismate <-> 2-Succinyl-6-hydroxy-2,4-cyclohexadiene-1-carboxylate + CO2 + Pyruvate  (cytoplasm)

19. O-succinylbenzoate-CoA synthase, EC 4.2.1.-
   2-Succinyl-6-hydroxy-2,4-cyclohexadiene-1-carboxylate -> H2O + o-Succinylbenzoate  (cytoplasm)

20. o-succinylbenzoate-CoA ligase, EC 6.2.1.26
   ATP + CoA + o-Succinylbenzoate -> AMP + Diphosphate + O-Succinylbenzoyl-CoA  (cytoplasm)

21. naphthoate synthase, EC 4.1.3.36
   O-Succinylbenzoyl-CoA -> CoA + 1,4-Dihydroxy-2-naphthoate  (cytoplasm)

22. isochorismate synthase, EC 5.4.99.6
   chorismate <-> Isochorismate  (cytoplasm)

Genes: Pseudomonas_stutzeri_28a24__.RAST.CDS.4106, Pseudomonas_stutzeri_28a24__.RAST.CDS.4107, Pseudomonas_stutzeri_28a24__.RAST.CDS.369, Pseudomonas_stutzeri_28a24__.RAST.CDS.2495, Pseudomonas_stutzeri_28a24__.RAST.CDS.368, Pseudomonas_stutzeri_28a24__.RAST.CDS.253, Pseudomonas_stutzeri_28a24__.RAST.CDS.1197, Pseudomonas_stutzeri_28a24__.RAST.CDS.503, Pseudomonas_stutzeri_28a24__.RAST.CDS.3651, Pseudomonas_stutzeri_28a24__.RAST.CDS.2355